One subsystem of JB_bin_2_pep (JianfengLiu1/Biohydrogen_GEMs_iMeta), a genome-scale metabolic model of an organism or community that the file does not name: 8 reactions and 4 genes.
The model file names no subsystems; reactions are grouped by the subsystem or pathway that their identifiers have in BiGG, VMH, KEGG or MetaCyc, so a group may be only a fragment of its pathway.

reaction | equation | compartment | EC | gene rule | PMID
A6PAG | ATP + D-Galactose → ADP + D-Galactose 6-phosphate + H+ | cytosol | - | JB_bin_2_GM000060 | -
A6PAG2 | ATP + Beta D-Galactose → ADP + D-Galactose 6-phosphate + H+ | cytosol | - | JB_bin_2_GM000060 | -
CD6P | CTP + D-Fructose 6-phosphate → CDP + D-Fructose 1,6-bisphosphate + H+ | cytosol | - | JB_bin_2_GM000621 | -
D Fructose 1 phosphate D glyceraldehyde 3 phosphate lyase | D-Fructose 1-phosphate ⇌ Dihydroxyacetone phosphate + D-Glyceraldehyde | cytosol | 4.1.2.13 | JB_bin_2_GM000212 | -
ID6P | D-Fructose 6-phosphate + ITP → D-Fructose 1,6-bisphosphate + H+ + IDP | cytosol | - | JB_bin_2_GM000621 | -
Mannose 1 phosphate guanylyltransferase | GTP + H+ + D-Mannose 1-phosphate → GDP-D-mannose + Diphosphate | cytosol | 2.7.7.13 | JB_bin_2_GM001271 | -
L-rhamnose transport via proton symport | H+ [extracellular space] + L-Rhamnose [extracellular space] → H+ [cytosol] + L-Rhamnose [cytosol] | several | - | - | -
UTP:D-fructose-6-phosphate 1-phosphotransferase EC:2.7.1.11 | D-Fructose 6-phosphate + UTP → D-Fructose 1,6-bisphosphate + H+ + UDP | cytosol | - | JB_bin_2_GM000621 | -

Genes: JB_bin_2_GM000060, JB_bin_2_GM000621, JB_bin_2_GM000212, JB_bin_2_GM001271

Subsystem: Fructose and mannose metabolism